A KEGG organism pathway
Organism: Acinetobacter baumannii ATCC 17978 (Prokaryotes > Bacteria > other Gammaproteobacteria > Acinetobacter)
Projected from a reference pathway through KEGG orthologs, so not all of it need apply to this organism.

[Reaction sequence 1]
1) L-Glutamate => L-Glutamyl-tRNA(Glu). tRNA(Glu) + L-Glutamate + ATP <=> L-Glutamyl-tRNA(Glu) + Diphosphate + AMP (R05578, EC 6.1.1.17). Catalysed by glutamyl-tRNA synthetase: A1S_3210.
2) L-Glutamyl-tRNA(Glu) => (S)-4-Amino-5-oxopentanoate. L-Glutamyl-tRNA(Glu) + NADPH + H+ <=> (S)-4-Amino-5-oxopentanoate + tRNA(Glu) + NADP+ (R04109, EC 1.2.1.70). Catalysed by glutamyl-tRNA reductase: A1S_0837.
3) (S)-4-Amino-5-oxopentanoate => 5-Aminolevulinate. 5-Aminolevulinate <=> (S)-4-Amino-5-oxopentanoate (R02272, EC 5.4.3.8). Catalysed by glutamate-1-semialdehyde 2,1-aminomutase: A1S_2464.
4) 5-Aminolevulinate => Porphobilinogen. 2 5-Aminolevulinate <=> Porphobilinogen + 2 H2O (R00036, EC 4.2.1.24). Catalysed by porphobilinogen synthase: A1S_0906.
5) Porphobilinogen => Hydroxymethylbilane. 4 Porphobilinogen + H2O <=> Hydroxymethylbilane + 4 Ammonia (R00084, EC 2.5.1.61). Catalysed by hydroxymethylbilane synthase: A1S_0262.
6) Hydroxymethylbilane => Uroporphyrinogen III. Hydroxymethylbilane <=> Uroporphyrinogen III + H2O (R03165, EC 4.2.1.75). Catalysed by uroporphyrinogen-III synthase: A1S_0263.
7) Uroporphyrinogen III => Coproporphyrinogen III. Uroporphyrinogen III <=> Coproporphyrinogen III + 4 CO2 (R03197, EC 4.1.1.37). Catalysed by uroporphyrinogen decarboxylase: A1S_2370.
8) Coproporphyrinogen III => Protoporphyrinogen IX. Coproporphyrinogen III + Oxygen <=> Protoporphyrinogen IX + 2 CO2 + 2 H2O (R03220, EC 1.3.3.3). Catalysed by coproporphyrinogen III oxidase: A1S_3108.
9) Protoporphyrinogen IX => Protoporphyrin. Protoporphyrinogen IX + 3 Acceptor <=> Protoporphyrin + 3 Reduced acceptor (R12605, EC 1.3.99.-). Catalysed by protoporphyrinogen IX oxidase: A1S_0862, A1S_3888.
10) Protoporphyrin => Heme. Protoporphyrin + Fe2+ <=> Heme + 2 H+ (R00310, EC 4.98.1.1). Catalysed by protoporphyrin/coproporphyrin ferrochelatase: A1S_0382.

[Reaction sequence 2]
1) L-Glutamyl-tRNA(Glu) => (S)-4-Amino-5-oxopentanoate. Reaction R04109 (A1S_0837), as in step 2 of reaction sequence 1.
2) (S)-4-Amino-5-oxopentanoate => 5-Aminolevulinate. Reaction R02272 (A1S_2464), as in step 3 of reaction sequence 1.
3) 5-Aminolevulinate => Porphobilinogen. Reaction R00036 (A1S_0906), as in step 4 of reaction sequence 1.
4) Porphobilinogen => Hydroxymethylbilane. Reaction R00084 (A1S_0262), as in step 5 of reaction sequence 1.
5) Hydroxymethylbilane => Uroporphyrinogen III. Reaction R03165 (A1S_0263), as in step 6 of reaction sequence 1.
6) Uroporphyrinogen III => Precorrin 2. 2 S-Adenosyl-L-methionine + Uroporphyrinogen III <=> 2 S-Adenosyl-L-homocysteine + Precorrin 2 (R03194, EC 2.1.1.107). Catalysed by uroporphyrin-III C-methyltransferase / precorrin-2 dehydrogenase / sirohydrochlorin ferrochelatase: A1S_2697.
7) Precorrin 2 => Sirohydrochlorin. Precorrin 2 + NAD+ <=> Sirohydrochlorin + NADH + H+ (R03947, EC 1.3.1.76). Catalysed by uroporphyrin-III C-methyltransferase / precorrin-2 dehydrogenase / sirohydrochlorin ferrochelatase: A1S_2697.
8) Sirohydrochlorin => Siroheme. Siroheme + 2 H+ <=> Fe2+ + Sirohydrochlorin (R02864, EC 4.99.1.4). Catalysed by uroporphyrin-III C-methyltransferase / precorrin-2 dehydrogenase / sirohydrochlorin ferrochelatase: A1S_2697.

[Reaction sequence 3 (genes listed for only part of it)]
1) Cob(II)yrinate a,c diamide => Adenosyl cobyrinate a,c diamide. 2 ATP + 2 Cob(II)yrinate a,c diamide + [Reduced NADPH---hemoprotein reductase] <=> 2 Triphosphate + 2 Adenosyl cobyrinate a,c diamide + [Oxidized NADPH---hemoprotein reductase] (R12184, EC 2.5.1.17). Catalysed by cob(I)alamin adenosyltransferase: A1S_2878.
2) Adenosyl cobyrinate a,c diamide => Adenosyl cobyrinate hexaamide. Reaction R05225. No gene is listed for this step.
3) Adenosyl cobyrinate hexaamide => Adenosyl cobinamide. Reaction R07302. No gene is listed for this step.
4) Adenosyl cobinamide => Adenosyl cobinamide phosphate. Adenosyl cobinamide + ATP <=> Adenosyl cobinamide phosphate + ADP (R05221, EC 2.7.1.156). Catalysed by adenosylcobinamide kinase / adenosylcobinamide-phosphate guanylyltransferase: A1S_1659. Alternatively: Adenosyl cobinamide + GTP <=> Adenosyl cobinamide phosphate + GDP (R06558, EC 2.7.1.156). Catalysed by adenosylcobinamide kinase / adenosylcobinamide-phosphate guanylyltransferase: A1S_1659.
5) Adenosyl cobinamide phosphate => Adenosine-GDP-cobinamide. Adenosyl cobinamide phosphate + GTP <=> Adenosine-GDP-cobinamide + Diphosphate (R05222, EC 2.7.7.62). Catalysed by adenosylcobinamide kinase / adenosylcobinamide-phosphate guanylyltransferase: A1S_1659.
6) New starting compound: Dimethylbenzimidazole => N1-(5-Phospho-alpha-D-ribosyl)-5,6-dimethylbenzimidazole. Nicotinate D-ribonucleotide + Dimethylbenzimidazole <=> Nicotinate + N1-(5-Phospho-alpha-D-ribosyl)-5,6-dimethylbenzimidazole + H+ (R04148, EC 2.4.2.21). Catalysed by nicotinate-nucleotide--dimethylbenzimidazole phosphoribosyltransferase: A1S_1660.
7) N1-(5-Phospho-alpha-D-ribosyl)-5,6-dimethylbenzimidazole => alpha-Ribazole. N1-(5-Phospho-alpha-D-ribosyl)-5,6-dimethylbenzimidazole + H2O <=> alpha-Ribazole + Orthophosphate (R04594, EC 3.1.3.73). Catalysed by alpha-ribazole phosphatase: A1S_1661.
8) Adenosine-GDP-cobinamide + alpha-Ribazole => Cobamide coenzyme. Cobamide coenzyme + GMP <=> Adenosine-GDP-cobinamide + alpha-Ribazole (R05223, EC 2.7.8.26). Catalysed by adenosylcobinamide-GDP ribazoletransferase: A1S_1663.

[Further reactions]
- Coproporphyrin III => Fe-coproporphyrin III. Fe-coproporphyrin III + 2 H+ <=> Coproporphyrin III + Fe2+ (R11329, EC 4.99.1.9). Catalysed by protoporphyrin/coproporphyrin ferrochelatase: A1S_0382.
- Cob(I)yrinate a,c diamide => Adenosyl cobyrinate a,c diamide. Cob(I)yrinate a,c diamide + ATP <=> Adenosyl cobyrinate a,c diamide + Triphosphate (R05220, EC 2.5.1.17). Catalysed by cob(I)alamin adenosyltransferase: A1S_2878.
- Uroporphyrinogen I => Coproporphyrinogen I. Uroporphyrinogen I <=> Coproporphyrinogen I + 4 CO2 (R04972, EC 4.1.1.37). Catalysed by uroporphyrinogen decarboxylase: A1S_2370.
- Fe2+ => Fe3+. Oxygen + 4 Fe2+ + 4 H+ <=> 4 Fe3+ + 2 H2O (R00078, EC 1.16.3.1). Catalysed by bacterioferritin: A1S_0800, A1S_3175.
- Heme => Heme O. Heme + H2O + trans,trans-Farnesyl diphosphate <=> Heme O + Diphosphate (R07411, EC 2.5.1.141). Catalysed by heme o synthase: A1S_2170.
- Cob(I)alamin => Cobamide coenzyme. ATP + Cob(I)alamin <=> Triphosphate + Cobamide coenzyme (R01492, EC 2.5.1.17). Catalysed by cob(I)alamin adenosyltransferase: A1S_2878.
- Cobinamide => Adenosyl cobinamide. ATP + Cobinamide <=> Triphosphate + Adenosyl cobinamide (R07268, EC 2.5.1.17). Catalysed by cob(I)alamin adenosyltransferase: A1S_2878.

The pathway described above: Porphyrin metabolism - Acinetobacter baumannii ATCC 17978
KEGG pathway acb00860
Class: Metabolism > Metabolism of cofactors and vitamins

[Modules complete in this genome]
- Heme biosynthesis, plants and bacteria, glutamate => heme (M00121)
- Siroheme biosynthesis, glutamyl-tRNA => siroheme (M00846)
